GCA_013009555.1 (dienerlab/2026_strain_course): SO4ASSIM-PWY2
Organism: an organism or community that the file does not name
4 reactions and 3 genes.

reaction | equation | compartment | EC | gene rule | PMID
rxn00379_c0: ATP:sulfate adenylyltransferase | ATP + Sulfate <-> PPi + APS | cytosol | 2.7.7.4 | CP046176_1_3661 and CP046176_1_3662 | -
rxn00361_c0: ATP:adenylylsulfate 3'-phosphotransferase | ATP + APS -> H+ + ADP + 3-phosphoadenylylsulfate | cytosol | 2.7.1.25 | CP046176_1_3663 | -
rxn03373_c0: ATP:selenate adenylyltransferase | ATP + Selenate -> H+ + PPi + Adenylylselenate | cytosol | 2.7.7.4 | CP046176_1_3661 and CP046176_1_3662 | -
rxn03372_c0: ATP:adenylylsulfate 3'-phosphotransferase | ATP + Adenylylselenate -> H+ + ADP + 3'-Phosphoadenylylselenate | cytosol | 2.7.1.25 | CP046176_1_3663 | -

Genes: CP046176_1_3663, CP046176_1_3661, CP046176_1_3662